trehalose degradation IV in an organism or community that the file does not name
Subsystem of BL (cumbof/muODE), a genome-scale metabolic model of an organism or community that the file does not name. It holds 37 reactions and 2 genes.

1. ATP:D-glucose 6-phosphotransferase (rxn00216_c0), EC 2.7.1.1, 2.7.1.2
   D-Glucose + ATP → H+ + ADP + D-glucose-6-phosphate  (cytosol)
   Genes: CP001095_1_563 or CP001095_1_726

2. ITP:D-glucose 6-phosphotransferase (rxn00518_c0), EC 2.7.1.1, 2.7.1.2
   D-Glucose + ITP → H+ + D-glucose-6-phosphate + IDP  (cytosol)
   Genes: CP001095_1_563 or CP001095_1_726

3. ATP:D-fructose 6-phosphotransferase (rxn00547_c0), EC 2.7.1.1, 2.7.1.2
   ATP + D-Fructose → H+ + ADP + D-fructose-6-phosphate  (cytosol)
   Genes: CP001095_1_563 or CP001095_1_726

4. ITP:D-fructose 6-phosphotransferase (rxn00635_c0), EC 2.7.1.1, 2.7.1.2
   ITP + D-Fructose → H+ + IDP + D-fructose-6-phosphate  (cytosol)
   Genes: CP001095_1_563 or CP001095_1_726

5. dATP:D-glucose 6-phosphotransferase (rxn00841_c0), EC 2.7.1.1, 2.7.1.2
   D-Glucose + dATP → H+ + D-glucose-6-phosphate + dADP  (cytosol)
   Genes: CP001095_1_563 or CP001095_1_726

6. dATP:D-fructose 6-phosphotransferase (rxn00842_c0), EC 2.7.1.1, 2.7.1.2
   D-Fructose + dATP → H+ + D-fructose-6-phosphate + dADP  (cytosol)
   Genes: CP001095_1_563 or CP001095_1_726

7. ATP:D-mannose 6-phosphotransferase (rxn00975_c0), EC 2.7.1.1, 2.7.1.2
   ATP + D-Mannose → H+ + ADP + D-mannose-6-phosphate  (cytosol)
   Genes: CP001095_1_563 or CP001095_1_726

8. ITP:D-mannose 6-phosphotransferase (rxn00976_c0), EC 2.7.1.1, 2.7.1.2
   ITP + D-Mannose → H+ + IDP + D-mannose-6-phosphate  (cytosol)
   Genes: CP001095_1_563 or CP001095_1_726

9. dATP:D-mannose 6-phosphotransferase (rxn00978_c0), EC 2.7.1.1, 2.7.1.2
   dATP + D-Mannose → H+ + dADP + D-mannose-6-phosphate  (cytosol)
   Genes: CP001095_1_563 or CP001095_1_726

10. ATP:beta-D-glucose 6-phosphotransferase (rxn01169_c0), EC 2.7.1.1, 2.7.1.2
   beta-D-Glucose + ATP → H+ + ADP + beta-D-Glucose 6-phosphate  (cytosol)
   Genes: CP001095_1_563 or CP001095_1_726

11. ATP:D-glucosamine 6-phosphotransferase (rxn01439_c0), EC 2.7.1.1, 2.7.1.2
   ATP + GLUM → H+ + ADP + D-Glucosamine phosphate  (cytosol)
   Genes: CP001095_1_563 or CP001095_1_726

12. ITP:D-glucosamine 6-phosphotransferase (rxn01442_c0), EC 2.7.1.1, 2.7.1.2
   ITP + GLUM → H+ + IDP + D-Glucosamine phosphate  (cytosol)
   Genes: CP001095_1_563 or CP001095_1_726

13. dATP:D-glucosamine 6-phosphotransferase (rxn01443_c0), EC 2.7.1.1, 2.7.1.2
   dATP + GLUM → H+ + D-Glucosamine phosphate + dADP  (cytosol)
   Genes: CP001095_1_563 or CP001095_1_726

14. ATP:D-hexose 6-phosphotransferase (rxn02042_c0), EC 2.7.1.1, 2.7.1.2
   ATP + D-Hexose → ADP + D-Hexose 6-phosphate  (cytosol)
   Genes: CP001095_1_563 or CP001095_1_726

15. ITP:D-hexose 6-phosphotransferase (rxn02043_c0), EC 2.7.1.1, 2.7.1.2
   ITP + D-Hexose → IDP + D-Hexose 6-phosphate  (cytosol)
   Genes: CP001095_1_563 or CP001095_1_726

16. dATP:D-hexose 6-phosphotransferase (rxn02044_c0), EC 2.7.1.1, 2.7.1.2
   dATP + D-Hexose → dADP + D-Hexose 6-phosphate  (cytosol)
   Genes: CP001095_1_563 or CP001095_1_726

17. ATP:D-hexose 6-phosphotransferase (rxn02057_c0), EC 2.7.1.1, 2.7.1.2
   ATP + Sorbitol → H+ + ADP + Sorbitol 6-phosphate  (cytosol)
   Genes: CP001095_1_563 or CP001095_1_726

18. ITP:D-hexose 6-phosphotransferase (rxn02059_c0), EC 2.7.1.1, 2.7.1.2
   ITP + Sorbitol → H+ + IDP + Sorbitol 6-phosphate  (cytosol)
   Genes: CP001095_1_563 or CP001095_1_726

19. dATP:D-hexose 6-phosphotransferase (rxn02060_c0), EC 2.7.1.1, 2.7.1.2
   dATP + Sorbitol → H+ + dADP + Sorbitol 6-phosphate  (cytosol)
   Genes: CP001095_1_563 or CP001095_1_726

20. ITP:D-glucose 6-phosphotransferase (rxn15058_c0), EC 2.7.1.1, 2.7.1.2
   ITP + ALPHA-D-GLUCOSE → H+ + IDP + 6-O-phosphonato-alpha-D-glucopyranose  (cytosol)
   Genes: CP001095_1_563 or CP001095_1_726

21. ITP:D-glucose 6-phosphotransferase (rxn15059_c0), EC 2.7.1.1, 2.7.1.2
   beta-D-Glucose + ITP → H+ + IDP + beta-D-Glucose 6-phosphate  (cytosol)
   Genes: CP001095_1_563 or CP001095_1_726

22. ATP:D-fructose 6-phosphotransferase (rxn15081_c0), EC 2.7.1.1, 2.7.1.2
   ATP + D-Fructose → H+ + ADP + 6-O-phosphonato-beta-D-fructofuranose  (cytosol)
   Genes: CP001095_1_563 or CP001095_1_726

23. ITP:D-fructose 6-phosphotransferase (rxn15084_c0), EC 2.7.1.1, 2.7.1.2
   ITP + D-Fructose → H+ + IDP + 6-O-phosphonato-beta-D-fructofuranose  (cytosol)
   Genes: CP001095_1_563 or CP001095_1_726

24. dATP:D-glucose 6-phosphotransferase (rxn15148_c0), EC 2.7.1.1, 2.7.1.2
   dATP + ALPHA-D-GLUCOSE → H+ + dADP + 6-O-phosphonato-alpha-D-glucopyranose  (cytosol)
   Genes: CP001095_1_563 or CP001095_1_726

25. dATP:D-glucose 6-phosphotransferase (rxn15149_c0), EC 2.7.1.1, 2.7.1.2
   beta-D-Glucose + dATP → H+ + dADP + beta-D-Glucose 6-phosphate  (cytosol)
   Genes: CP001095_1_563 or CP001095_1_726

26. dATP:D-fructose 6-phosphotransferase (rxn15150_c0), EC 2.7.1.1, 2.7.1.2
   D-Fructose + dATP → H+ + dADP + 6-O-phosphonato-beta-D-fructofuranose  (cytosol)
   Genes: CP001095_1_563 or CP001095_1_726

27. ATP:D-mannose 6-phosphotransferase (rxn15173_c0), EC 2.7.1.1, 2.7.1.2
   ATP + ALPHA-D-MANNOSE → H+ + ADP + D-mannose-6-phosphate  (cytosol)
   Genes: CP001095_1_563 or CP001095_1_726

28. ATP:D-mannose 6-phosphotransferase (rxn15174_c0), EC 2.7.1.1, 2.7.1.2
   ATP + beta-D-Mannose → H+ + ADP + D-mannose-6-phosphate  (cytosol)
   Genes: CP001095_1_563 or CP001095_1_726

29. ITP:D-mannose 6-phosphotransferase (rxn15175_c0), EC 2.7.1.1, 2.7.1.2
   ITP + ALPHA-D-MANNOSE → H+ + IDP + D-mannose-6-phosphate  (cytosol)
   Genes: CP001095_1_563 or CP001095_1_726

30. ITP:D-mannose 6-phosphotransferase (rxn15176_c0), EC 2.7.1.1, 2.7.1.2
   ITP + beta-D-Mannose → H+ + IDP + D-mannose-6-phosphate  (cytosol)
   Genes: CP001095_1_563 or CP001095_1_726

31. dATP:D-mannose 6-phosphotransferase (rxn15180_c0), EC 2.7.1.1, 2.7.1.2
   dATP + ALPHA-D-MANNOSE → H+ + dADP + D-mannose-6-phosphate  (cytosol)
   Genes: CP001095_1_563 or CP001095_1_726

32. dATP:D-mannose 6-phosphotransferase (rxn15181_c0), EC 2.7.1.1, 2.7.1.2
   dATP + beta-D-Mannose → H+ + dADP + D-mannose-6-phosphate  (cytosol)
   Genes: CP001095_1_563 or CP001095_1_726

33. ATP:alpha-D-glucose 6-phosphotransferase (rxn15249_c0), EC 2.7.1.1, 2.7.1.2
   ATP + ALPHA-D-GLUCOSE → H+ + ADP + 6-O-phosphonato-alpha-D-glucopyranose  (cytosol)
   Genes: CP001095_1_563 or CP001095_1_726

34. ATP:D-glucosamine 6-phosphotransferase (rxn15284_c0), EC 2.7.1.1, 2.7.1.2
   ATP + beta-D-Glucosamine → H+ + ADP + D-Glucosamine phosphate  (cytosol)
   Genes: CP001095_1_563 or CP001095_1_726

35. ITP:D-glucosamine 6-phosphotransferase (rxn15287_c0), EC 2.7.1.1, 2.7.1.2
   ITP + beta-D-Glucosamine → H+ + IDP + D-Glucosamine phosphate  (cytosol)
   Genes: CP001095_1_563 or CP001095_1_726

36. dATP:D-glucosamine 6-phosphotransferase (rxn15288_c0), EC 2.7.1.1, 2.7.1.2
   dATP + beta-D-Glucosamine → H+ + D-Glucosamine phosphate + dADP  (cytosol)
   Genes: CP001095_1_563 or CP001095_1_726

37. ATP:D-fructose 6-phosphotransferase (rxn15435_c0), EC 2.7.1.1, 2.7.1.2
   ATP + FRUCTOSE → H+ + ADP + 6-O-phosphonato-beta-D-fructofuranose  (cytosol)
   Genes: CP001095_1_563 or CP001095_1_726

Genes: CP001095_1_563, CP001095_1_726